One subsystem of AGORA2 Pseudomonas putida W619, a genome-scale metabolic model of Pseudomonas putida W619, version 2.01: 48 reactions and 45 genes.
Reactions are grouped by the subsystem they have in other AGORA2 strains.

1. (S)-2-methylbutanoyl-CoA:enzyme N6-(dihydrolipoyl)lysine S-(2-methylbutanoyl)transferase, EC 2.3.1.168
   2-methylbutanoyl-CoA(4-) + dihydrolipoamide ⇌ S-(2-Methylbutanoyl)-dihydrolipoamide + CoA  (cytoplasm)
   Genes: PPUTW619_RS18910

2. 3-methylbutanoyl-CoA:enzyme N6-(dihydrolipoyl)lysine, EC 2.3.1.168
   dihydrolipoamide + Isovaleryl-CoA ⇌ S-(2-Methylbutanoyl)-dihydrolipoamide + CoA  (cytoplasm)
   Genes: PPUTW619_RS18910

3. LPAMMBT2, EC 1.2.4.4
   2-Methyl-1-hydroxybutyl-TPP + lipoamide ⇌ S-(2-Methylbutanoyl)-dihydrolipoamide + Thiamine diphosphate  (cytoplasm)
   Genes: PPUTW619_RS18905 and PPUTW619_RS18900

4. Branched-chain alpha-keto acid dehydrogenase, E1 component, beta subunit (EC 1.2.4.4)
   3-methyl-2-oxobutanoate + H+ + Thiamine diphosphate → 2-Methyl-1-hydroxypropyl-TPP + CO2  (cytoplasm)
   Genes: PPUTW619_RS18905 and PPUTW619_RS18900

5. LPAMMPT, EC 1.2.4.4
   2-Methyl-1-hydroxypropyl-TPP + lipoamide ⇌ S-(2-Methylpropanoyl)-dihydrolipoamide + Thiamine diphosphate  (cytoplasm)
   Genes: PPUTW619_RS18905 and PPUTW619_RS18900

6. 2-methylpropanoyl-coa[c]:enzyme N6-(dihydrolipoyl)lysine, EC 2.3.1.168
   dihydrolipoamide + isobutyryl-CoA(4-) ⇌ S-(2-Methylpropanoyl)-dihydrolipoamide + CoA  (cytoplasm)
   Genes: PPUTW619_RS18910

7. 3 methyl 2 oxopentanoate decarboxylase, EC 1.2.4.4
   3-methyl-2-oxopentanoate + H+ + Thiamine diphosphate → 2-Methyl-1-hydroxybutyl-TPP + CO2  (cytoplasm)
   Genes: PPUTW619_RS18905 and PPUTW619_RS18900

8. 4-methyl-2-oxopentanoate decarboxylase, EC 1.2.4.4
   4-methyl-2-oxopentanoate + H+ + Thiamine diphosphate → 3-Methyl-1-hydroxybutyl-TPP + CO2  (cytoplasm)
   Genes: PPUTW619_RS18900 and PPUTW619_RS18905

9. LPAMMBT, EC 1.2.4.4
   3-Methyl-1-hydroxybutyl-TPP + lipoamide ⇌ S-(3-Methylbutanoyl)-dihydrolipoamide + Thiamine diphosphate  (cytoplasm)
   Genes: PPUTW619_RS18900 and PPUTW619_RS18905

10. (S)-2-Aceto-2-hydroxybutanoate pyruvate-lyase (carboxylating), EC 2.2.1.6
   2-Oxobutanoate + Hydroxy ethyl Thiamin diphosphate ⇌ (S)-2-Aceto-2-hydroxybutanoate + Thiamine diphosphate  (cytoplasm)
   Genes: 390235.5.759_6.peg or 390235.5.760_7.peg

11. (S)-2-Aceto-2-hydroxybutanoate isomerase, EC 1.1.1.86, 5.4.99.3
   (S)-2-Aceto-2-hydroxybutanoate ⇌ (R)-3-Hydroxy-3-methyl-2-oxopentanoate  (cytoplasm)
   Genes: PPUTW619_RS03780

12. (R)-2,3-Dihydroxy-3-methylpentanoate:NADP+ oxidoreductase, EC 1.1.1.86
   (R)-2,3-Dihydroxy-3-methylpentanoate + NADP+ ⇌ (R)-3-Hydroxy-3-methyl-2-oxopentanoate + H+ + NADPH  (cytoplasm)
   Genes: PPUTW619_RS03780

13. ketol-acid reductoisomerase (2-Acetolactate), EC 1.1.1.86
   (S)-2-Aceto-2-hydroxybutanoate + H+ + NADPH ⇌ (R)-2,3-Dihydroxy-3-methylpentanoate + NADP+  (cytoplasm)
   Genes: 390235.5.761.peg

14. Dihydroxy-acid dehydratase (2,3-dihydroxy-3-methylpentanoate), EC 4.2.1.9
   (R)-2,3-Dihydroxy-3-methylpentanoate → 3-methyl-2-oxopentanoate + H2O  (cytoplasm)
   Genes: 390235.5.340.peg

15. Isoleucine Transaminase, EC 2.6.1.42
   2-Oxoglutarate + L-isoleucine ⇌ 3-methyl-2-oxopentanoate + L-glutamate  (cytoplasm)
   Genes: 390235.5.2432_18.peg

16. Leucine Transaminase, EC 2.6.1.42, 2.6.1.6, 2.6.1.67
   2-Oxoglutarate + L-leucine ⇌ 4-methyl-2-oxopentanoate + L-glutamate  (cytoplasm)
   Genes: 390235.5.2432_18.peg

17. 2-oxoisovalerate dehydrogenase (acylating; 4-methyl-2-oxopentaoate), EC 1.2.1.25
   4-methyl-2-oxopentanoate + CoA + NAD+ ⇌ CO2 + Isovaleryl-CoA + NADH  (cytoplasm)

18. 3-Methylbutanoyl-CoA:(acceptor) 2,3-oxidoreductase, EC 1.3.8.4
   FAD + Isovaleryl-CoA ⇌ 3-methylbut-2-enoyl-CoA(4-) + FADH2  (cytoplasm)
   Genes: PPUTW619_RS09220

19. Methylcrotonyl-CoA carboxylase, EC 6.4.1.4
   3-methylbut-2-enoyl-CoA(4-) + ATP + Bicarbonate ⇌ trans-3-methylglutaconyl-CoA(5-) + ADP + H+ + phosphate  (cytoplasm)
   Genes: PPUTW619_RS09205 or (PPUTW619_RS09215 and unknown gene)

20. (S)-3-Hydroxy-3-methylglutaryl-CoA hydro-lyase, EC 4.2.1.18
   Hydroxymethylglutaryl-CoA ⇌ trans-3-methylglutaconyl-CoA(5-) + H2O  (cytoplasm)
   Genes: PPUTW619_RS09210

21. Valine Transaminase, EC 2.6.1.42, 2.6.1.6
   2-Oxoglutarate + L-valine ⇌ 3-methyl-2-oxobutanoate + L-glutamate  (cytoplasm)
   Genes: 390235.5.2432_18.peg

22. 3-methyl-2-oxobutanoate synthase, EC 2.3.3.13, 4.1.3.12
   3-Carboxy-3-hydroxy-4-methylpentanoate + CoA + H+ ⇌ 3-methyl-2-oxobutanoate + Acetyl-CoA + H2O  (cytoplasm)
   Genes: 390235.5.4221.peg

23. Valine dehydrogenase (NAD+), EC 1.4.1.23
   H2O + NAD+ + L-valine ⇌ 3-methyl-2-oxobutanoate + H+ + NADH + Ammonium  (cytoplasm)
   Genes: 390235.5.827.peg

24. Valine-pyruvate aminotransferase, reversible, EC 2.6.1.66
   Pyruvate + L-valine ⇌ 3-methyl-2-oxobutanoate + L-alanine  (cytoplasm)
   Genes: 390235.5.747.peg

25. pyruvatethiamin diphosphate acetaldehydetransferase, EC 2.2.1.6
   H+ + Pyruvate + Thiamine diphosphate → CO2 + Hydroxy ethyl Thiamin diphosphate  (cytoplasm)
   Genes: (PPUTW619_RS03770 and PPUTW619_RS03775) or PPUTW619_RS24635

26. 2-Acetolactate pyruvate-lyase (carboxylating), EC 2.2.1.6
   (S)-2-Acetolactate + Thiamine diphosphate ⇌ Hydroxy ethyl Thiamin diphosphate + Pyruvate  (cytoplasm)
   Genes: 390235.5.759_6.peg or 390235.5.760_7.peg

27. Lipoamide synthase, EC 1.2.4.1
   S-Acetyldihydrolipoamide + Thiamine diphosphate → Hydroxy ethyl Thiamin diphosphate + lipoamide  (cytoplasm)
   Genes: PPUTW619_RS24635

28. (S)-2-methylbutanoyl-coa[c]:acceptor 2,3-oxidoreductase, EC 1.3.8.1, 1.3.8.7, 1.3.99.12
   2-methylbutanoyl-CoA(4-) + FAD ⇌ 2-methylcrotonoyl-CoA(4-) + FADH2  (cytoplasm)
   Genes: PPUTW619_RS17450 or PPUTW619_RS15385

29. 3-hydroxyisobutyryl-CoA hydrolase, EC 3.1.2.4
   (S)-3-Hydroxyisobutyryl-CoA + H2O → 3-hydroxy-2-methylpropanoate + CoA + H+  (cytoplasm)
   Genes: PPUTW619_RS14575

30. 3 hydroxyisobutyrate dehydrogenase, EC 1.1.1.31
   3-hydroxy-2-methylpropanoate + NAD+ → 2-methyl-3-oxopropanoate + H+ + NADH  (cytoplasm)
   Genes: PPUTW619_RS05830 or PPUTW619_RS03865 or PPUTW619_RS08390 or PPUTW619_RS24845 or PPUTW619_RS15910

31. methylmalonate-semialdehyde dehydrogenase, EC 1.2.1.27
   2-methyl-3-oxopropanoate + CoA + NAD+ → CO2 + NADH + Propanoyl-CoA  (cytoplasm)
   Genes: PPUTW619_RS23125 or PPUTW619_RS03860 or PPUTW619_RS13255

32. (S)-2-methylbutanoyl-CoA:oxygen 2,3-oxidoreductase, EC 1.3.8.1
   2 2-methylbutanoyl-CoA(4-) + O2 → 2 2-methylcrotonoyl-CoA(4-) + 2 H2O  (cytoplasm)
   Genes: PPUTW619_RS07600 or PPUTW619_RS17440 or PPUTW619_RS15950 or PPUTW619_RS16895 or PPUTW619_RS14580

33. acyl-CoA dehydrogenase (Isobutiryl-CoA), EC 1.3.8.1
   2 isobutyryl-CoA(4-) + O2 → 2 2-Methylprop-2-enoyl-CoA + 2 H2O  (cytoplasm)
   Genes: PPUTW619_RS15950 or PPUTW619_RS17440 or PPUTW619_RS07600 or PPUTW619_RS14580 or PPUTW619_RS16895

34. 2-Methylpropanoyl-coa[c]:(acceptor) 2,3-oxidoreductase, EC 1.3.8.1, 1.3.8.7, 1.3.99.12
   FAD + isobutyryl-CoA(4-) ⇌ 2-Methylprop-2-enoyl-CoA + FADH2  (cytoplasm)
   Genes: PPUTW619_RS15385 or PPUTW619_RS17450

35. dihydroxy-acid dehydratase (2,3-dihydroxy-3-methylbutanoate), EC 4.2.1.9
   (R)-2,3-Dihydroxy-3-methylbutanoate → 3-methyl-2-oxobutanoate + H2O  (cytoplasm)
   Genes: 390235.5.340.peg

36. (2R,3S)-3-methylmalate:NAD+ oxidoreductase
   D-erythro-3-Methylmalate + NAD+ → 2-Oxobutanoate + CO2 + NADH  (cytoplasm)
   Genes: 390235.5.1557.peg

37. 3-isopropylmalate dehydrogenase (EC 1.1.1.85)
   3-Carboxy-2-hydroxy-4-methylpentanoate + NAD+ ⇌ 3-Carboxy-4-methyl-2-oxopentanoate + H+ + NADH  (cytoplasm)
   Genes: 390235.5.1557.peg

38. 2-Oxo-4-methyl-3-carboxypentanoate decarboxylation, EC 1.1.1.85
   3-Carboxy-4-methyl-2-oxopentanoate + H+ → 4-methyl-2-oxopentanoate + CO2  (cytoplasm)

39. 3-isopropylmalate dehydratase, EC 4.2.1.33
   3-Carboxy-2-hydroxy-4-methylpentanoate ⇌ 2-Isopropylmaleate + H2O  (cytoplasm)
   Genes: 390235.5.1554_15.peg or 390235.5.1555_16.peg

40. 2-isopropylmalate hydratase, EC 4.2.1.33
   2-Isopropylmaleate + H2O ⇌ 3-Carboxy-3-hydroxy-4-methylpentanoate  (cytoplasm)
   Genes: 390235.5.1554_15.peg or 390235.5.1555_16.peg

41. ketol-acid reductoisomerase (2,3-dihydroxy-3-methylbutanoate), EC 1.1.1.86
   (R)-2,3-Dihydroxy-3-methylbutanoate + NADP+ ⇌ (S)-2-Acetolactate + H+ + NADPH  (cytoplasm)
   Genes: 390235.5.761.peg

42. (S)-2-Acetolactate isomerase, EC 5.4.99.3, 1.1.1.86
   (S)-2-Acetolactate ⇌ 2-Oxo-3-hydroxyisovalerate  (cytoplasm)
   Genes: 390235.5.761.peg

43. ketol-acid reductoisomerase (2,3-dihydroxy-3-methylbutanoate), EC 1.1.1.86
   (R)-2,3-Dihydroxy-3-methylbutanoate + NADP+ ⇌ 2-Oxo-3-hydroxyisovalerate + H+ + NADPH  (cytoplasm)
   Genes: 390235.5.761.peg

44. L-leucine:NAD+ oxidoreductase(deaminating) irreversible
   H2O + L-leucine + NAD+ → 4-methyl-2-oxopentanoate + H+ + NADH + Ammonium  (cytoplasm)
   Genes: 390235.5.827.peg

45. ile-L[c]:nad[c]+ oxidoreductase(deaminating) irreversible
   H2O + L-isoleucine + NAD+ → 3-methyl-2-oxopentanoate + H+ + NADH + Ammonium  (cytoplasm)
   Genes: 390235.5.827.peg

46. 2-Methylacetyl-CoA thiolase, EC 2.3.1.16
   2-methylacetoacetyl-CoA(4-) + CoA → Acetyl-CoA + Propanoyl-CoA  (cytoplasm)
   Genes: PPUTW619_RS16880 or PPUTW619_RS04045 or PPUTW619_RS10395 or PPUTW619_RS17445 or PPUTW619_RS08395 or PPUTW619_RS11130 or PPUTW619_RS23200

47. methylmalonate-semialdehyde dehydrogenase (malonic semialdehyde), EC 1.2.1.27
   CoA + 3-oxopropanoate + NAD+ → Acetyl-CoA + CO2 + NADH  (cytoplasm)
   Genes: PPUTW619_RS13255 or PPUTW619_RS03860 or PPUTW619_RS23125

48. 3-oxoacid CoA-transferase (Succinyl-CoA: acetoacetate), EC 2.8.3.5
   Acetoacetate + Succinyl-CoA → Acetoacetyl-CoA + Succinate  (cytoplasm)

Subsystem: Valine, leucine, and isoleucine metabolism